# Biosynthesis of cofactors - Marinobacter salarius
KEGG pathway msr01240
Organism: Marinobacter salarius (Prokaryotes > Bacteria > other Gammaproteobacteria > Marinobacter)
The steps and any description are KEGG's general ones. This genome's genes are matched to them by orthology.
Class: Pathway map

Molybdenum cofactor biosynthesis, GTP => molybdenum cofactor (module M00880, complete in this genome):
1. GTP => (8S)-3',8-Cyclo-7,8-dihydroguanosine 5'-triphosphate. GTP + S-Adenosyl-L-methionine + Reduced acceptor <=> (8S)-3',8-Cyclo-7,8-dihydroguanosine 5'-triphosphate + 5'-Deoxyadenosine + L-Methionine + Acceptor (R09394, EC 4.1.99.22). Catalysed by GTP 3',8-cyclase: AU15_11880.
2. (8S)-3',8-Cyclo-7,8-dihydroguanosine 5'-triphosphate => Precursor Z. (8S)-3',8-Cyclo-7,8-dihydroguanosine 5'-triphosphate + H2O <=> Precursor Z + Diphosphate (R11372, EC 4.6.1.17). Catalysed by cyclic pyranopterin monophosphate synthase: moaC (AU15_08360).
3. Precursor Z => Molybdopterin. Precursor Z + 2 Thiocarboxy-[sulfur-carrier protein] <=> Molybdopterin + 2 Sulfur-carrier protein (R09395, EC 2.8.1.12). Catalysed by molybdopterin synthase catalytic subunit: AU15_03295.
4. Molybdopterin => Adenylated molybdopterin. ATP + Molybdopterin <=> Diphosphate + Adenylated molybdopterin (R09726, EC 2.7.7.75). Catalysed by molybdopterin adenylyltransferase: AU15_03310.
5. Adenylated molybdopterin => Molybdoenzyme molybdenum cofactor. Adenylated molybdopterin + Molybdate <=> Molybdoenzyme molybdenum cofactor + AMP + H2O (R09735, EC 2.10.1.1). Catalysed by molybdopterin molybdotransferase: AU15_03305.

Riboflavin biosynthesis, plants and bacteria, GTP => riboflavin/FMN/FAD (module M00125, partly present):
1. GTP => 2,5-Diamino-6-(5-phospho-D-ribosylamino)pyrimidin-4(3H)-one. GTP + 4 H2O <=> Formate + 2,5-Diamino-6-(5-phospho-D-ribosylamino)pyrimidin-4(3H)-one + 2 Orthophosphate (R00425, EC 3.5.4.25). Catalysed by 3,4-dihydroxy 2-butanone 4-phosphate synthase / GTP cyclohydrolase II: AU15_17940.
2. 2,5-Diamino-6-(5-phospho-D-ribosylamino)pyrimidin-4(3H)-one => 5-Amino-6-(5'-phosphoribosylamino)uracil. 2,5-Diamino-6-(5-phospho-D-ribosylamino)pyrimidin-4(3H)-one + H2O <=> 5-Amino-6-(5'-phosphoribosylamino)uracil + Ammonia (R03459, EC 3.5.4.26). Catalysed by diaminohydroxyphosphoribosylaminopyrimidine deaminase / 5-amino-6-(5-phosphoribosylamino)uracil reductase: ribD (AU15_17935).
3. 5-Amino-6-(5'-phosphoribosylamino)uracil => 5-Amino-6-(5'-phospho-D-ribitylamino)uracil. 5-Amino-6-(5'-phospho-D-ribitylamino)uracil + NADP+ <=> 5-Amino-6-(5'-phosphoribosylamino)uracil + NADPH + H+ (R03458, EC 1.1.1.193). Catalysed by diaminohydroxyphosphoribosylaminopyrimidine deaminase / 5-amino-6-(5-phosphoribosylamino)uracil reductase: ribD.
4. 5-Amino-6-(5'-phospho-D-ribitylamino)uracil => 5-Amino-6-(1-D-ribitylamino)uracil. Reaction R07280. No gene is listed for this step.
5. New starting compound: D-Ribulose 5-phosphate => L-3,4-Dihydroxybutan-2-one 4-phosphate. D-Ribulose 5-phosphate <=> L-3,4-Dihydroxybutan-2-one 4-phosphate + Formate (R07281, EC 4.1.99.12). Catalysed by 3,4-dihydroxy 2-butanone 4-phosphate synthase / GTP cyclohydrolase II: AU15_17940.
6. 5-Amino-6-(1-D-ribitylamino)uracil + L-3,4-Dihydroxybutan-2-one 4-phosphate => 6,7-Dimethyl-8-(D-ribityl)lumazine. 5-Amino-6-(1-D-ribitylamino)uracil + L-3,4-Dihydroxybutan-2-one 4-phosphate <=> 6,7-Dimethyl-8-(D-ribityl)lumazine + 2 H2O + Orthophosphate (R04457, EC 2.5.1.78). Catalysed by 6,7-dimethyl-8-ribityllumazine synthase: ribH (AU15_17945).
7. 6,7-Dimethyl-8-(D-ribityl)lumazine => Riboflavin. 2 6,7-Dimethyl-8-(D-ribityl)lumazine <=> Riboflavin + 5-Amino-6-(1-D-ribitylamino)uracil (R00066, EC 2.5.1.9). Catalysed by riboflavin synthase: AU15_10170.
8. Riboflavin => FMN. ATP + Riboflavin <=> ADP + FMN (R00549, EC 2.7.1.26). Catalysed by riboflavin kinase / FMN adenylyltransferase: AU15_18025.
9. FMN => FAD. ATP + FMN <=> Diphosphate + FAD (R00161, EC 2.7.7.2). Catalysed by riboflavin kinase / FMN adenylyltransferase: AU15_18025.

Heme biosynthesis, plants and bacteria, glutamate => heme (module M00121, partly present):
1. L-Glutamate => L-Glutamyl-tRNA(Glu). tRNA(Glu) + L-Glutamate + ATP <=> L-Glutamyl-tRNA(Glu) + Diphosphate + AMP (R05578, EC 6.1.1.17). Catalysed by glutamyl-tRNA synthetase: AU15_10300.
2. L-Glutamyl-tRNA(Glu) => (S)-4-Amino-5-oxopentanoate. Reaction R04109. No gene is listed for this step.
3. (S)-4-Amino-5-oxopentanoate => 5-Aminolevulinate. Reaction R02272. No gene is listed for this step.
4. 5-Aminolevulinate => Porphobilinogen. Reaction R00036. No gene is listed for this step.
5. Porphobilinogen => Hydroxymethylbilane. 4 Porphobilinogen + H2O <=> Hydroxymethylbilane + 4 Ammonia (R00084, EC 2.5.1.61). Catalysed by hydroxymethylbilane synthase: AU15_03345.
6. Hydroxymethylbilane => Uroporphyrinogen III. Hydroxymethylbilane <=> Uroporphyrinogen III + H2O (R03165, EC 4.2.1.75). Catalysed by uroporphyrinogen-III synthase: AU15_03340.
7. Uroporphyrinogen III => Coproporphyrinogen III. Uroporphyrinogen III <=> Coproporphyrinogen III + 4 CO2 (R03197, EC 4.1.1.37). Catalysed by uroporphyrinogen decarboxylase: hemE (AU15_17900).
8. Coproporphyrinogen III => Protoporphyrinogen IX. Coproporphyrinogen III + Oxygen <=> Protoporphyrinogen IX + 2 CO2 + 2 H2O (R03220, EC 1.3.3.3). Catalysed by coproporphyrinogen III oxidase: AU15_04275.
9. Protoporphyrinogen IX => Protoporphyrin. Reaction R03222 or R09489 or R12605. No gene is listed for this step.
10. Protoporphyrin => Heme. Protoporphyrin + Fe2+ <=> Heme + 2 H+ (R00310, EC 4.98.1.1). Catalysed by protoporphyrin/coproporphyrin ferrochelatase: hemH (AU15_07855).

Cobalamin biosynthesis, cobyrinate a,c-diamide => cobalamin (module M00122, partly present):
1. Cob(II)yrinate a,c diamide => Adenosyl cobyrinate a,c diamide. Reaction R12184. No gene is listed for this step.
2. Adenosyl cobyrinate a,c diamide => Adenosyl cobyrinate hexaamide. Reaction R05225. No gene is listed for this step.
3. Adenosyl cobyrinate hexaamide => Adenosyl cobinamide. Reaction R07302. No gene is listed for this step.
4. Adenosyl cobinamide => Adenosyl cobinamide phosphate. Adenosyl cobinamide + ATP <=> Adenosyl cobinamide phosphate + ADP (R05221, EC 2.7.1.156). Catalysed by adenosylcobinamide kinase / adenosylcobinamide-phosphate guanylyltransferase: AU15_18985. Alternatively: Adenosyl cobinamide + GTP <=> Adenosyl cobinamide phosphate + GDP (R06558, EC 2.7.1.156). Catalysed by adenosylcobinamide kinase / adenosylcobinamide-phosphate guanylyltransferase: AU15_18985.
5. Adenosyl cobinamide phosphate => Adenosine-GDP-cobinamide. Adenosyl cobinamide phosphate + GTP <=> Adenosine-GDP-cobinamide + Diphosphate (R05222, EC 2.7.7.62). Catalysed by adenosylcobinamide kinase / adenosylcobinamide-phosphate guanylyltransferase: AU15_18985.
6. New starting compound: Dimethylbenzimidazole => N1-(5-Phospho-alpha-D-ribosyl)-5,6-dimethylbenzimidazole. Nicotinate D-ribonucleotide + Dimethylbenzimidazole <=> Nicotinate + N1-(5-Phospho-alpha-D-ribosyl)-5,6-dimethylbenzimidazole + H+ (R04148, EC 2.4.2.21). Catalysed by nicotinate-nucleotide--dimethylbenzimidazole phosphoribosyltransferase: AU15_18995.
7. N1-(5-Phospho-alpha-D-ribosyl)-5,6-dimethylbenzimidazole => alpha-Ribazole. N1-(5-Phospho-alpha-D-ribosyl)-5,6-dimethylbenzimidazole + H2O <=> alpha-Ribazole + Orthophosphate (R04594, EC 3.1.3.73). Catalysed by alpha-ribazole phosphatase: AU15_18990.
8. Adenosine-GDP-cobinamide + alpha-Ribazole => Cobamide coenzyme. Cobamide coenzyme + GMP <=> Adenosine-GDP-cobinamide + alpha-Ribazole (R05223, EC 2.7.8.26). Catalysed by adenosylcobinamide-GDP ribazoletransferase: AU15_19020.

Pimeloyl-ACP biosynthesis, BioC-BioH pathway, malonyl-ACP => pimeloyl-ACP (module M00572, partly present):
1. Malonyl-[acyl-carrier protein] => Malonyl-[acp] methyl ester. Reaction R09543. No gene is listed for this step.
2. Malonyl-[acp] methyl ester => 3-Ketoglutaryl-[acp] methyl ester. Malonyl-[acp] methyl ester + Malonyl-[acyl-carrier protein] <=> 3-Ketoglutaryl-[acp] methyl ester + CO2 + Acyl-carrier protein (R10115, EC 2.3.1.179). Catalysed by 3-oxoacyl-[acyl-carrier-protein] synthase II: AU15_10450.
3. 3-Ketoglutaryl-[acp] methyl ester => 3-Hydroxyglutaryl-[acp] methyl ester. 3-Ketoglutaryl-[acp] methyl ester + NADPH + H+ <=> 3-Hydroxyglutaryl-[acp] methyl ester + NADP+ (R10116, EC 1.1.1.100). Catalysed by 3-oxoacyl-[acyl-carrier protein] reductase: fabG (AU15_01320), fabG (AU15_01415), fabG (AU15_10440).
4. 3-Hydroxyglutaryl-[acp] methyl ester => Enoylglutaryl-[acp] methyl ester. Reaction R10117. No gene is listed for this step.
5. Enoylglutaryl-[acp] methyl ester => Glutaryl-[acp] methyl ester. Reaction R10118. No gene is listed for this step.
6. Glutaryl-[acp] methyl ester => 3-Ketopimeloyl-[acp] methyl ester. Glutaryl-[acp] methyl ester + Malonyl-[acyl-carrier protein] <=> 3-Ketopimeloyl-[acp] methyl ester + CO2 + Acyl-carrier protein (R10119, EC 2.3.1.179). Catalysed by 3-oxoacyl-[acyl-carrier-protein] synthase II: AU15_10450.
7. 3-Ketopimeloyl-[acp] methyl ester => 3-Hydroxypimeloyl-[acp] methyl ester. 3-Ketopimeloyl-[acp] methyl ester + NADPH + H+ <=> 3-Hydroxypimeloyl-[acp] methyl ester + NADP+ (R10120, EC 1.1.1.100). Catalysed by 3-oxoacyl-[acyl-carrier protein] reductase: fabG.
8. 3-Hydroxypimeloyl-[acp] methyl ester => Enoylpimeloyl-[acp] methyl ester. Reaction R10121. No gene is listed for this step.
9. Enoylpimeloyl-[acp] methyl ester => Pimeloyl-[acyl-carrier protein] methyl ester. Reaction R10122. No gene is listed for this step.
10. Pimeloyl-[acyl-carrier protein] methyl ester => Pimeloyl-[acyl-carrier protein]. Pimeloyl-[acyl-carrier protein] methyl ester + H2O <=> Pimeloyl-[acyl-carrier protein] + Methanol (R09725, EC 3.1.1.85). Catalysed by pimeloyl-[acyl-carrier protein] methyl ester esterase: AU15_00695.

Ubiquinone biosynthesis, O2-independent, prokaryotes, chorismate (+ polyprenyl-PP) => ubiquinol (module M00989, partly present):
1. Chorismate <=> 4-Hydroxybenzoate. Reaction R01302. No gene is listed for this step.
2. 4-Hydroxybenzoate + all-trans-Polyprenyl diphosphate => 4-Hydroxy-3-polyprenylbenzoate. all-trans-Polyprenyl diphosphate + 4-Hydroxybenzoate <=> 4-Hydroxy-3-polyprenylbenzoate + Diphosphate (R05000, EC 2.5.1.39). Catalysed by 4-hydroxybenzoate polyprenyltransferase: ubiA (AU15_01825).
3. 4-Hydroxy-3-polyprenylbenzoate => 2-Polyprenylphenol. 2-Polyprenylphenol + CO2 <=> 4-Hydroxy-3-polyprenylbenzoate (R04985, EC 4.1.1.98). Catalysed by flavin prenyltransferase: AU15_08570.
4. 2-Polyprenylphenol => 2-Polyprenyl-6-hydroxyphenol. Reaction R13439. No gene is listed for this step.
5. 2-Polyprenyl-6-hydroxyphenol => 2-Polyprenyl-6-methoxyphenol. 2-Polyprenyl-6-hydroxyphenol + S-Adenosyl-L-methionine <=> 2-Polyprenyl-6-methoxyphenol + S-Adenosyl-L-homocysteine (R08769, EC 2.1.1.222). Catalysed by 2-polyprenyl-6-hydroxyphenyl methylase / 3-demethylubiquinone-9 3-methyltransferase: AU15_14485.
6. 2-Polyprenyl-6-methoxyphenol => 2-Methoxy-6-all-trans-polyprenyl-1,4-benzoquinol. Reaction R13440. No gene is listed for this step.
7. 2-Methoxy-6-all-trans-polyprenyl-1,4-benzoquinol => 5-Methoxy-2-methyl-3-(all-trans-polyprenyl)benzene-1,4-diol. S-Adenosyl-L-methionine + 2-Methoxy-6-all-trans-polyprenyl-1,4-benzoquinol <=> S-Adenosyl-L-homocysteine + 5-Methoxy-2-methyl-3-(all-trans-polyprenyl)benzene-1,4-diol (R09737, EC 2.1.1.201). Catalysed by demethylmenaquinone methyltransferase / 2-methoxy-6-polyprenyl-1,4-benzoquinol methylase: ubiE (AU15_17235).
8. 5-Methoxy-2-methyl-3-(all-trans-polyprenyl)benzene-1,4-diol => 3-Demethylubiquinol. Reaction R13441. No gene is listed for this step.
9. 3-Demethylubiquinol => Ubiquinol. S-Adenosyl-L-methionine + 3-Demethylubiquinol <=> S-Adenosyl-L-homocysteine + Ubiquinol (R12657, EC 2.1.1.64). Catalysed by 2-polyprenyl-6-hydroxyphenyl methylase / 3-demethylubiquinone-9 3-methyltransferase: AU15_14485.

NAD biosynthesis, aspartate => quinolinate => NAD (module M00115, partly present):
1. L-Aspartate => Iminoaspartate. L-Aspartate + Oxygen <=> Iminoaspartate + Hydrogen peroxide (R00481, EC 1.4.3.16). Catalysed by L-aspartate oxidase: AU15_16555.
2. Iminoaspartate => Quinolinate. Quinolinate + 2 H2O + Orthophosphate <=> Iminoaspartate + Glycerone phosphate (R04292, EC 2.5.1.72). Catalysed by quinolinate synthase: AU15_13385.
3. Quinolinate => Nicotinate D-ribonucleotide. Nicotinate D-ribonucleotide + Diphosphate + CO2 <=> Quinolinate + 5-Phospho-alpha-D-ribose 1-diphosphate (R03348, EC 2.4.2.19). Catalysed by nicotinate-nucleotide pyrophosphorylase (carboxylating): AU15_16330.
4. Nicotinate D-ribonucleotide => Deamino-NAD+. Reaction R03005. No gene is listed for this step.
5. Deamino-NAD+ => NAD+. ATP + Deamino-NAD+ + L-Glutamine + H2O <=> AMP + Diphosphate + NAD+ + L-Glutamate (R00257, EC 6.3.5.1). Catalysed by NAD+ synthase (glutamine-hydrolysing): AU15_18105.

Pantothenate biosynthesis, valine/L-aspartate => pantothenate (module M00119, partly present):
1. L-Valine <=> 3-Methyl-2-oxobutanoic acid. L-Valine + 2-Oxoglutarate <=> 3-Methyl-2-oxobutanoic acid + L-Glutamate (R01214, EC 2.6.1.42). Catalysed by branched-chain amino acid aminotransferase: AU15_20830.
2. 3-Methyl-2-oxobutanoic acid => 2-Dehydropantoate. 5,10-Methylenetetrahydrofolate + 3-Methyl-2-oxobutanoic acid + H2O <=> Tetrahydrofolate + 2-Dehydropantoate (R01226, EC 2.1.2.11). Catalysed by 3-methyl-2-oxobutanoate hydroxymethyltransferase: AU15_03785.
3. 2-Dehydropantoate => (R)-Pantoate. (R)-Pantoate + NADP+ <=> 2-Dehydropantoate + NADPH + H+ (R02472, EC 1.1.1.169). Catalysed by 2-dehydropantoate 2-reductase: AU15_16355, AU15_17775.
4. New starting compound: L-Aspartate => beta-Alanine. Reaction R00489. No gene is listed for this step.
5. (R)-Pantoate + beta-Alanine => Pantothenate. Reaction R02473. No gene is listed for this step.

Biotin biosynthesis, pimeloyl-ACP/CoA => biotin (module M00123, partly present):
1. Pimeloyl-[acyl-carrier protein] => 8-Amino-7-oxononanoate. Reaction R10124. No gene is listed for this step.
2. New starting compound: Pimeloyl-CoA => 8-Amino-7-oxononanoate. Reaction R03210. No gene is listed for this step.
3. 8-Amino-7-oxononanoate => 7,8-Diaminononanoate. S-Adenosyl-L-methionine + 8-Amino-7-oxononanoate <=> S-Adenosyl-4-methylthio-2-oxobutanoate + 7,8-Diaminononanoate (R03231, EC 2.6.1.62). Catalysed by adenosylmethionine---8-amino-7-oxononanoate aminotransferase: AU15_11990.
4. 7,8-Diaminononanoate => Dethiobiotin. ATP + 7,8-Diaminononanoate + CO2 <=> ADP + Orthophosphate + Dethiobiotin (R03182, EC 6.3.3.3). Catalysed by dethiobiotin synthetase: AU15_00705.
5. Dethiobiotin => Biotin. Dethiobiotin + Sulfur donor + 2 S-Adenosyl-L-methionine + 2 e- + 2 H+ <=> Biotin + 2 L-Methionine + 2 5'-Deoxyadenosine (R01078, EC 2.8.1.6). Catalysed by biotin synthase: AU15_00685.

Adenine ribonucleotide biosynthesis, IMP => ADP,ATP (module M00049, partly present):
1. IMP => N6-(1,2-Dicarboxyethyl)-AMP. Reaction R01135. No gene is listed for this step.
2. N6-(1,2-Dicarboxyethyl)-AMP => AMP. N6-(1,2-Dicarboxyethyl)-AMP <=> Fumarate + AMP (R01083, EC 4.3.2.2). Catalysed by adenylosuccinate lyase: AU15_13065.
3. AMP => ADP. ATP + AMP <=> 2 ADP (R00127, EC 2.7.4.3). Catalysed by adenylate kinase: AU15_16670.
4. ADP => ATP. Reaction R00331. No gene is listed for this step.

C1-unit interconversion, prokaryotes (module M00140, partly present):
1. Tetrahydrofolate => 5,10-Methylenetetrahydrofolate. 5,10-Methylenetetrahydrofolate + Glycine + H2O <=> Tetrahydrofolate + L-Serine (R00945, EC 2.1.2.1). Catalysed by glycine hydroxymethyltransferase: glyA (AU15_17925).
2. 5,10-Methylenetetrahydrofolate <=> 5,10-Methenyltetrahydrofolate. Reaction R01220. No gene is listed for this step.
3. 5,10-Methenyltetrahydrofolate <=> 10-Formyltetrahydrofolate. Reaction R01655. No gene is listed for this step.
4. 10-Formyltetrahydrofolate => Tetrahydrofolate. Tetrahydrofolate + Formate + ATP <=> ADP + Orthophosphate + 10-Formyltetrahydrofolate (R00943, EC 6.3.4.3). Catalysed by formate--tetrahydrofolate ligase: AU15_17860.

Lipoic acid biosynthesis, plants and bacteria, octanoyl-ACP => dihydrolipoyl-E2/H (module M00881, partly present):
1. Octanoyl-[acp] => [Lipoyl-carrier protein E2]-N6-octanoyl-L-lysine. Reaction R12427. No gene is listed for this step.
2. [Lipoyl-carrier protein E2]-N6-octanoyl-L-lysine => Enzyme N6-(dihydrolipoyl)lysine. [Lipoyl-carrier protein E2]-N6-octanoyl-L-lysine + [Fe-S] cluster scaffold protein carrying a [4Fe-4S]2+ cluster + 2 S-Adenosyl-L-methionine + 2 Reduced [2Fe-2S] ferredoxin + 8 H+ <=> Enzyme N6-(dihydrolipoyl)lysine + [Fe-S] cluster scaffold protein + 2 Hydrogen sulfide + 4 Fe2+ + 2 L-Methionine + 2 5'-Deoxyadenosine + 2 Oxidized [2Fe-2S] ferredoxin (R12423, EC 2.8.1.8). Catalysed by lipoyl synthase: AU15_08670.
3. From the substrate of step 1: Octanoyl-[acp] => [Glycine cleavage system H]-N6-octanoyl-L-lysine. Reaction R12428. No gene is listed for this step.
4. [Glycine cleavage system H]-N6-octanoyl-L-lysine => Dihydrolipoylprotein. [Glycine cleavage system H]-N6-octanoyl-L-lysine + [Fe-S] cluster scaffold protein carrying a [4Fe-4S]2+ cluster + 2 S-Adenosyl-L-methionine + 2 Reduced [2Fe-2S] ferredoxin + 8 H+ <=> Dihydrolipoylprotein + [Fe-S] cluster scaffold protein + 2 Hydrogen sulfide + 4 Fe2+ + 2 L-Methionine + 2 5'-Deoxyadenosine + 2 Oxidized [2Fe-2S] ferredoxin (R12424, EC 2.8.1.8). Catalysed by lipoyl synthase: AU15_08670.

Further reactions:
- Uroporphyrinogen III => Precorrin 2. 2 S-Adenosyl-L-methionine + Uroporphyrinogen III <=> 2 S-Adenosyl-L-homocysteine + Precorrin 2 (R03194, EC 2.1.1.107). Catalysed by uroporphyrin-III C-methyltransferase: AU15_03335.
- Sirohydrochlorin => Cobalt-sirohydrochlorin. Sirohydrochlorin + Cobalt ion <=> Cobalt-sirohydrochlorin + 2 H+ (R05807, EC 4.99.1.3). Catalysed by sirohydrochlorin cobaltochelatase: AU15_06995.
- 1,4-Dihydroxy-2-naphthoyl-CoA => 1,4-Dihydroxy-2-naphthoate. 1,4-Dihydroxy-2-naphthoyl-CoA + H2O <=> 1,4-Dihydroxy-2-naphthoate + CoA (R07262, EC 3.1.2.28). Catalysed by 1,4-dihydroxy-2-naphthoyl-CoA hydrolase: AU15_09420.
- Hydrogenobyrinate a,c diamide => Cob(II)yrinate a,c diamide. Hydrogenobyrinate a,c diamide + Cobalt ion + ATP + H2O <=> Cob(II)yrinate a,c diamide + Orthophosphate + ADP + H+ (R05227, EC 6.6.1.2). Catalysed by cobaltochelatase CobS: AU15_19705.
- Aminoimidazole ribotide => 4-Amino-2-methyl-5-(phosphooxymethyl)pyrimidine. Aminoimidazole ribotide + S-Adenosyl-L-methionine <=> 4-Amino-2-methyl-5-(phosphooxymethyl)pyrimidine + 5'-Deoxyadenosine + L-Methionine + Formate + CO (R03472, EC 4.1.99.17). Catalysed by phosphomethylpyrimidine synthase: AU15_21155.
- Demethylmenaquinol => Menaquinol. Demethylmenaquinol + S-Adenosyl-L-methionine <=> Menaquinol + S-Adenosyl-L-homocysteine (R09736, EC 2.1.1.163). Catalysed by demethylmenaquinone methyltransferase / 2-methoxy-6-polyprenyl-1,4-benzoquinol methylase: ubiE.
- Coproporphyrin III => Fe-coproporphyrin III. Fe-coproporphyrin III + 2 H+ <=> Coproporphyrin III + Fe2+ (R11329, EC 4.99.1.9). Catalysed by protoporphyrin/coproporphyrin ferrochelatase: hemH.
- Dihydrofolate <=> Tetrahydrofolate. Tetrahydrofolate + NAD+ <=> Dihydrofolate + NADH + H+ (R00936, EC 1.5.1.3). Catalysed by dihydrofolate reductase: AU15_08405.
- Dihydrofolate <=> Tetrahydrofolate. Tetrahydrofolate + NADP+ <=> Dihydrofolate + NADPH + H+ (R00939, EC 1.5.1.3). Catalysed by dihydrofolate reductase: AU15_08405.
- D-Glucose 1-phosphate => UDP-glucose. UTP + D-Glucose 1-phosphate <=> Diphosphate + UDP-glucose (R00289, EC 2.7.7.9). Catalysed by UTP--glucose-1-phosphate uridylyltransferase: AU15_15510.
- D-Erythrose 4-phosphate <=> 4-Phospho-D-erythronate. D-Erythrose 4-phosphate + NAD+ + H2O <=> 4-Phospho-D-erythronate + NADH + H+ (R01825, EC 1.2.1.72). Catalysed by D-erythrose 4-phosphate dehydrogenase: gapA (AU15_12040).
- 3-Amino-2-oxopropyl phosphate => Pyridoxine phosphate. 3-Amino-2-oxopropyl phosphate + 1-Deoxy-D-xylulose 5-phosphate <=> Pyridoxine phosphate + Orthophosphate + 2 H2O (R05838, EC 2.6.99.2). Catalysed by pyridoxine 5-phosphate synthase: AU15_16620.
- Pantetheine 4'-phosphate => Dephospho-CoA. ATP + Pantetheine 4'-phosphate <=> Diphosphate + Dephospho-CoA (R03035, EC 2.7.7.3). Catalysed by pantetheine-phosphate adenylyltransferase: AU15_01930.
- N-Carbamoyl-L-aspartate => (S)-Dihydroorotate. (S)-Dihydroorotate + H2O <=> N-Carbamoyl-L-aspartate (R01993, EC 3.5.2.3). Catalysed by dihydroorotase: AU15_05885, AU15_11360, AU15_14435.
- (S)-Dihydroorotate => Orotate. (S)-Dihydroorotate + Quinone <=> Orotate + Hydroquinone (R01868, EC 1.3.5.2). Catalysed by dihydroorotate dehydrogenase: AU15_06410.
- Orotidine 5'-phosphate => UMP. Orotidine 5'-phosphate <=> UMP + CO2 (R00965, EC 4.1.1.23). Catalysed by orotidine-5'-phosphate decarboxylase: AU15_06345.
- Pantothenate => D-4'-Phosphopantothenate. ATP + Pantothenate <=> ADP + D-4'-Phosphopantothenate (R03018, EC 2.7.1.33). Catalysed by type III pantothenate kinase: AU15_21860.
- 3-Aminopropanal => beta-Alanine. 3-Aminopropanal + NAD+ + H2O <=> beta-Alanine + NADH + H+ (R00904, EC 1.2.1.3). Catalysed by aldehyde dehydrogenase (NAD+): AU15_18945, AU15_22185.
- 8-Amino-7-(carboxyamino)nonanoate => Dethiobiotin. 8-Amino-7-(carboxyamino)nonanoate + ATP <=> Dethiobiotin + ADP + Orthophosphate (R12934, EC 6.3.3.3). Catalysed by dethiobiotin synthetase: AU15_00705.
- UMP <=> UDP. ATP + UMP <=> ADP + UDP (R00158, EC 2.7.4.22). Catalysed by uridylate kinase: AU15_16985.
- 7,8-Dihydroneopterin 3'-triphosphate => 7,8-Dihydroneopterin. 7,8-Dihydroneopterin 3'-triphosphate + 3 H2O <=> 7,8-Dihydroneopterin + 3 Orthophosphate (R04620, EC 3.1.3.1). Catalysed by alkaline phosphatase D: AU15_01755.
- Phylloquinone => Phylloquinol. Phylloquinone + NADH + H+ <=> Phylloquinol + NAD+ (R03816, EC 1.6.5.2). Catalysed by NAD(P)H dehydrogenase (quinone): AU15_05250; NAD(P)H dehydrogenase (quinone): AU15_03075, AU15_16130.
- Heme O => Heme A. Heme O + H2O + 2 Acceptor <=> Heme A + 2 Reduced acceptor (R07412, EC 1.17.99.9). Catalysed by heme a synthase: AU15_04400.
- GTP => 7,8-Dihydroneopterin 3'-triphosphate. GTP + H2O <=> 7,8-Dihydroneopterin 3'-triphosphate + Formate (R00424, EC 3.5.4.16). Catalysed by GTP cyclohydrolase IA: AU15_05770.
- Menaquinone => Menaquinol. Menaquinone + H+ + NADH <=> Menaquinol + NAD+ (R02964, EC 1.6.5.2). Catalysed by NAD(P)H dehydrogenase (quinone): AU15_05250; NAD(P)H dehydrogenase (quinone): AU15_03075, AU15_16130.
- NAD+ => NADP+. ATP + NAD+ <=> ADP + NADP+ (R00104, EC 2.7.1.23). Catalysed by NAD+ kinase: ppnK (AU15_14885).
- Dihydrofolate <=> Folate. Dihydrofolate + NAD+ <=> Folate + NADH + H+ (R02235, EC 1.5.1.3). Catalysed by dihydrofolate reductase: AU15_08405.
- Folate => Tetrahydrofolate. Tetrahydrofolate + 2 NAD+ <=> Folate + 2 NADH + 2 H+ (R00937, EC 1.5.1.3). Catalysed by dihydrofolate reductase: AU15_08405.
- Folate => Tetrahydrofolate. Tetrahydrofolate + 2 NADP+ <=> Folate + 2 NADPH + 2 H+ (R00940, EC 1.5.1.3). Catalysed by dihydrofolate reductase: AU15_08405.
- Dihydrofolate <=> Folate. Dihydrofolate + NADP+ <=> Folate + NADPH + H+ (R02236, EC 1.5.1.3). Catalysed by dihydrofolate reductase: AU15_08405.
- Thiamine => 5-(2-Hydroxyethyl)-4-methylthiazole + 4-Amino-5-hydroxymethyl-2-methylpyrimidine. Thiamine + H2O <=> 4-Amino-5-hydroxymethyl-2-methylpyrimidine + 5-(2-Hydroxyethyl)-4-methylthiazole + H+ (R02133, EC 3.5.99.2). Catalysed by thiaminase (transcriptional activator TenA): AU15_12400.
- Enzyme N6-(dihydrolipoyl)lysine <=> Enzyme N6-(lipoyl)lysine. Enzyme N6-(dihydrolipoyl)lysine + NAD+ <=> Enzyme N6-(lipoyl)lysine + NADH + H+ (R07618, EC 1.8.1.4). Catalysed by dihydrolipoyl dehydrogenase: AU15_02415, AU15_07095.
- Nicotinate => Nicotinate D-ribonucleotide. Nicotinate D-ribonucleotide + Diphosphate + ADP + Orthophosphate <=> Nicotinate + 5-Phospho-alpha-D-ribose 1-diphosphate + ATP + H2O + H+ (R01724, EC 6.3.4.21). Catalysed by nicotinate phosphoribosyltransferase: AU15_00120.
- Biopterin => Tetrahydrobiopterin. Tetrahydrobiopterin + 2 NADP+ <=> Biopterin + 2 NADPH + 2 H+ (R01812, EC 1.5.1.33). Catalysed by pteridine reductase: AU15_11695.
- Reduced FMN => Dimethylbenzimidazole. Reduced FMN + Oxygen <=> Dimethylbenzimidazole + D-Erythrose 4-phosphate + H2O (R09083, EC 1.13.11.79). Catalysed by 5,6-dimethylbenzimidazole synthase: AU15_14630.
- Biopterin => 7,8-Dihydrobiopterin. 7,8-Dihydrobiopterin + NADP+ <=> Biopterin + NADPH + H+ (R12644, EC 1.5.1.33). Catalysed by pteridine reductase: AU15_11695.
- 7,8-Dihydrobiopterin => Tetrahydrobiopterin. Tetrahydrobiopterin + NADP+ <=> 7,8-Dihydrobiopterin + NADPH + H+ (R11765, EC 1.5.1.3, 1.5.1.33). Catalysed by dihydrofolate reductase: AU15_08405; pteridine reductase: AU15_11695.

Other genes on the map:
- AU15_03770: 2-amino-4-hydroxy-6-hydroxymethyldihydropteridine pyrophosphokinase [K00950; EC 2.7.6.3]
- AU15_03790: 2-amino-4-hydroxy-6-hydroxymethyldihydropteridine pyrophosphokinase [K00950; EC 2.7.6.3]

Modules complete in this genome:
- Molybdenum cofactor biosynthesis, GTP => molybdenum cofactor (M00880)
